AGORA2 Helicobacter pylori UM018: Vitamin A metabolism
Organism: Helicobacter pylori UM018
4 reactions and 4 genes.
Reactions are grouped by the subsystem they have in other AGORA2 strains.

reaction | equation | compartment | EC | gene rule | PMID
RDH1: Retinol Dehydrogenase (All-Trans) | NAD+ + All-trans-Retinol ⇌ H+ + NADH + All-trans-Retinal | cytoplasm | 1.1.1.1, 1.1.1.105 | H264_RS0105780 | -
RETI1: Retinol Isomerase (11-Cis) | All-trans-Retinol ⇌ 11-cis-retinol | cytoplasm | 5.2.1.7 | WP_024113461.1 | -
HMR_6671: Long-Chain-Alcohol O-Fatty-Acyltransferase | Palmitoyl-CoA (n-C16:0CoA) + 11-cis-retinol ⇌ 11-Cis-Retinyl-Palmitate + CoA | cytoplasm | 2.3.1.75, 2.3.1.76, 2.3.1.135 | H264_RS0106115 or WP_025455348.1 | -
RTNLAT: Acyl-CoA:retinol O-acyltransferase | Acyl coenzyme A + All-trans-Retinol ⇌ Retinyl Ester + CoA + H+ | cytoplasm | - | H264_RS0106115 or WP_025455348.1 | -